KBase model GCF_000807275.1: Glutathione metabolism
Organism: Frischella perrara
7 reactions and 12 genes.
The model file names no subsystems; reactions are grouped by the subsystem or pathway that their identifiers have in BiGG, VMH, KEGG or MetaCyc, so a group may be only a fragment of its pathway.

1. gamma-L-Glutamyl-L-cysteine:glycine ligase (ADP-forming), EC 6.3.2.3
   ATP + Glycine + gamma-Glutamylcysteine → ADP + Phosphate + GSH + H+  (cytosol)
   Genes: FPB0191_RS06740
   KEGG R00497

2. gamma-L-Glutamyl-L-cysteinyl-glycine:spermidine amidase, EC 3.5.1.-, 3.5.1.78
   H2O + Glutathionylspermidine ⇌ GSH + Spermidine  (cytosol)
   Genes: FPB0191_RS10240
   KEGG R01918

3. glutathione gamma-glutamylaminopeptidase, EC 2.3.2.2, 3.4.19.13
   H2O + GSH ⇌ L-Glutamate + Cys-Gly  (cytosol)
   Genes: FPB0191_RS10940 and FPB0191_RS07595
   KEGG R00494

4. L-Glutamate:L-cysteine gamma-ligase (ADP-forming), EC 6.3.2.2
   ATP + L-Glutamate + L-Cysteine → ADP + Phosphate + H+ + gamma-Glutamylcysteine  (cytosol)
   Genes: FPB0191_RS03920
   KEGG R00894

5. L-cysteinylglycine dipeptidase, EC 3.4.11.1, 3.4.11.2, 3.4.11.23
   H2O + Cys-Gly ⇌ Glycine + L-Cysteine  (cytosol)
   Genes: (FPB0191_RS05575 and FPB0191_RS08430) or FPB0191_RS05825 or FPB0191_RS09205 or FPB0191_RS06690 or FPB0191_RS00090
   KEGG R00899

6. glutathione:NADP+ oxidoreductase, EC 1.6.4.2, 1.8.1.7
   NADP + 2 GSH ⇌ NADPH + H+ + Oxidized glutathione  (cytosol)
   Genes: FPB0191_RS10575
   KEGG R00115

7. gamma-L-Glutamyl-L-cysteinyl-glycine:spermidine ligase (ADP-forming), EC 6.3.1.8, 6.3.1.9
   ATP + GSH + Spermidine → ADP + Phosphate + H+ + Glutathionylspermidine  (cytosol)
   Genes: FPB0191_RS10240
   KEGG R01917

Genes: FPB0191_RS06740, FPB0191_RS03920, FPB0191_RS10240, FPB0191_RS05575, FPB0191_RS08430, FPB0191_RS05825, FPB0191_RS09205, FPB0191_RS06690, FPB0191_RS00090, FPB0191_RS10940, FPB0191_RS07595, FPB0191_RS10575